Generated from BioCyc Pathway/Genome Database (SystemsBioinformatics/pub-data): PWY-7221, PWY-7228
Organism: Pseudomonas putida KT2440
3 reactions and 3 genes.

- XMP + ammonium + ATP => GMP + AMP + diphosphate + 2 H+ in the CCO-CYTOSOL. Xanthosine-5'-phosphate:ammonia ligase (AMP-forming), encoded by (PP_1032) or (PP_2179). BIOCYC: GMP-SYN-NH3-RXN
- GMP + ATP <=> GDP + ADP in the CCO-CYTOSOL. ATP:(d)GMP phosphotransferase (EC 2.7.4.8), encoded by PP_5296. BIOCYC: GUANYL-KIN-RXN
- XMP + L-glutamine + ATP + H2O => GMP + L-glutamate + AMP + diphosphate + 2 H+ in the CCO-CYTOSOL. Xanthosine-5'-phosphate:L-glutamine amido-ligase (AMP-forming) (EC 6.3.5.2), encoded by (PP_2179) or (PP_1032). BIOCYC: GMP-SYN-GLUT-RXN

Genes: PP_5296, PP_1032, PP_2179